Skeletal Muscle ['T3(81374)'] (ACabbia/tissueModels-distance): Vitamin B6 metabolism
Organism: an organism or community that the file does not name
4 reactions and 1 gene.
The model file names no subsystems; reactions are grouped by the subsystem or pathway that their identifiers have in BiGG, VMH, KEGG or MetaCyc, so a group may be only a fragment of its pathway.

1. pyridoxine 5-phosphate oxidase
   dioxygen + pyridoxine 5'-phosphate(2-) -> hydrogen peroxide + pyridoxal 5'-phosphate(2-)  (cytoplasm)
   Genes: HGNC:30260

2. pyridoxamine 5-phosphate oxidase
   H2O + dioxygen + pyridoxamine 5'-phosphate(1-) -> hydrogen peroxide + ammonium + pyridoxal 5'-phosphate(2-)  (cytoplasm)
   Genes: HGNC:30260

3. Pyridoxamine:oxygen oxidoreductase (deaminating) Vitamin B6 metabolism EC:1.4.3.5
   H2O + dioxygen + pyridoxaminium(1+) -> hydrogen peroxide + ammonium + pyridoxal  (cytoplasm)
   Genes: HGNC:30260

4. Pyridoxine:oxygen oxidoreductase (deaminating) Vitamin B6 metabolism EC:1.1.3.12
   dioxygen + pyridoxine -> hydrogen peroxide + pyridoxal  (cytoplasm)
   Genes: HGNC:30260